KBase model GCF_000023025.1: Nicotinate and nicotinamide metabolism
Organism: Teredinibacter turnerae T7901
11 reactions and 12 genes.
The model file names no subsystems; reactions are grouped by the subsystem or pathway that their identifiers have in BiGG, VMH, KEGG or MetaCyc, so a group may be only a fragment of its pathway.

1. Nicotinamide ribonucleotide phosphohydrolase, EC 3.1.3.5
   H2O + Nicotinamide ribonucleotide -> Phosphate + N-Ribosylnicotinamide  (cytosol)
   Genes: TERTU_RS07705 and TERTU_RS01405

2. NADPH:NAD+ oxidoreductase (B-specific), EC 1.6.1.1, 1.6.1.2, 1.6.1.3
   NAD + NADPH <-> NADH + NADP  (cytosol)
   Genes: TERTU_RS08710 or (TERTU_RS03935 and TERTU_RS03930) or TERTU_RS03940

3. ATP:NAD+ 2'-phosphotransferase, EC 2.7.1.23
   ATP + NAD <-> NADP + ADP + H+  (cytosol)
   Genes: TERTU_RS10815

4. L-aspartate:oxygen oxidoreductase, EC 1.4.3.16
   O2 + L-Aspartate -> H2O2 + H+ + Iminoaspartate  (cytosol)
   Genes: TERTU_RS05245

5. glycerone phosphate:iminosuccinate alkyltransferase (cyclizing), EC 2.5.1.72
   Glycerone-phosphate + Iminoaspartate -> 2 H2O + Phosphate + Quinolinate  (cytosol)
   Genes: TERTU_RS15150

6. Nicotinate-nucleotide:pyrophosphate phosphoribosyltransferase (carboxylating), EC 2.4.2.19
   H+ + PRPP + Quinolinate -> CO2 + PPi + Nicotinate ribonucleotide  (cytosol)
   Genes: TERTU_RS13415

7. Nicotinate D-ribonucleotide phosphohydrolase, EC 3.1.3.5
   H2O + Nicotinate ribonucleotide -> Phosphate + Nicotinate D-ribonucleoside  (cytosol)
   Genes: TERTU_RS07705 and TERTU_RS01405

8. ATP:nicotinamide-nucleotide adenylyltransferase, EC 2.7.7.1, 2.7.7.18
   ATP + Nicotinate ribonucleotide <-> PPi + Deamido-NAD  (cytosol)
   Genes: TERTU_RS01695

9. Deamido-NAD+:L-glutamine amido-ligase (AMP-forming), EC 6.3.5.1
   H2O + ATP + L-Glutamine + Deamido-NAD -> NAD + PPi + AMP + L-Glutamate + 2 H+  (cytosol)
   Genes: TERTU_RS04655

10. deamido-NAD+:ammonia ligase (AMP-forming), EC 6.3.1.5, 6.3.5.1
   ATP + NH3 + Deamido-NAD -> NAD + PPi + AMP + 2 H+  (cytosol)
   Genes: TERTU_RS04655

11. Nicotinate D-ribonucleotide:diphosphate phosphoribosyltransferase, EC 2.4.2.11
   PRPP + Niacin -> PPi + Nicotinate ribonucleotide  (cytosol)

Genes: TERTU_RS15150, TERTU_RS07705, TERTU_RS01405, TERTU_RS04655, TERTU_RS13415, TERTU_RS01695, TERTU_RS08710, TERTU_RS03935, TERTU_RS03930, TERTU_RS03940, TERTU_RS10815, TERTU_RS05245